Pathway: Porphyrin metabolism - Burkholderia cenocepacia J2315
KEGG pathway bcj00860
Organism: Burkholderia cenocepacia J2315 (Prokaryotes > Bacteria > Betaproteobacteria > Burkholderia)
Derived from the reference map by orthology, which does not show that the pathway is active here.
Class: Metabolism > Metabolism of cofactors and vitamins

Porphyrins are a group of chemical compounds with the backbone ring structure consisting of four linked pyrrole units. Metal complexes of porphyrins, as well as those of corrinoids with the one-carbon shorter ring structure, play important biological roles. They include iron-containing heme, magnesium-containing chlorophyll, nickel-containing coenzyme F430 and cobalt-containing cobamide (such as vitamin B12 coenzyme) as shown in this map.

## Heme biosynthesis, plants and bacteria, glutamate => heme (module M00121, complete in this genome)
(1) L-Glutamate => L-Glutamyl-tRNA(Glu). tRNA(Glu) + L-Glutamate + ATP <=> L-Glutamyl-tRNA(Glu) + Diphosphate + AMP (R05578, EC 6.1.1.17). Catalysed by glutamyl-tRNA synthetase: gltX (BCAL2126).
(2) L-Glutamyl-tRNA(Glu) => (S)-4-Amino-5-oxopentanoate. L-Glutamyl-tRNA(Glu) + NADPH + H+ <=> (S)-4-Amino-5-oxopentanoate + tRNA(Glu) + NADP+ (R04109, EC 1.2.1.70). Catalysed by glutamyl-tRNA reductase: hemA (BCAL0375).
(3) (S)-4-Amino-5-oxopentanoate => 5-Aminolevulinate. 5-Aminolevulinate <=> (S)-4-Amino-5-oxopentanoate (R02272, EC 5.4.3.8). Catalysed by glutamate-1-semialdehyde 2,1-aminomutase: hemL (BCAL3049), BCAM2784.
(4) 5-Aminolevulinate => Porphobilinogen. 2 5-Aminolevulinate <=> Porphobilinogen + 2 H2O (R00036, EC 4.2.1.24). Catalysed by porphobilinogen synthase: hemB (BCAL0264).
(5) Porphobilinogen => Hydroxymethylbilane. 4 Porphobilinogen + H2O <=> Hydroxymethylbilane + 4 Ammonia (R00084, EC 2.5.1.61). Catalysed by hydroxymethylbilane synthase: hemC (BCAL2630).
(6) Hydroxymethylbilane => Uroporphyrinogen III. Hydroxymethylbilane <=> Uroporphyrinogen III + H2O (R03165, EC 4.2.1.75). Catalysed by uroporphyrinogen III methyltransferase / synthase: BCAL2629.
(7) Uroporphyrinogen III => Coproporphyrinogen III. Uroporphyrinogen III <=> Coproporphyrinogen III + 4 CO2 (R03197, EC 4.1.1.37). Catalysed by uroporphyrinogen decarboxylase: hemE (BCAL0040).
(8) Coproporphyrinogen III => Protoporphyrinogen IX. Coproporphyrinogen III + Oxygen <=> Protoporphyrinogen IX + 2 CO2 + 2 H2O (R03220, EC 1.3.3.3). Catalysed by coproporphyrinogen III oxidase: hemF (BCAL2390). Alternatively: Coproporphyrinogen III + 2 S-Adenosyl-L-methionine <=> Protoporphyrinogen IX + 2 CO2 + 2 L-Methionine + 2 5'-Deoxyadenosine (R06895, EC 1.3.98.3). Catalysed by oxygen-independent coproporphyrinogen III oxidase: hemN (BCAL3094).
(9) Protoporphyrinogen IX => Protoporphyrin. Protoporphyrinogen IX + 3 Acceptor <=> Protoporphyrin + 3 Reduced acceptor (R12605, EC 1.3.99.-). Catalysed by protoporphyrinogen IX oxidase: BCAL3369, BCAM2614.
(10) Protoporphyrin => Heme. Protoporphyrin + Fe2+ <=> Heme + 2 H+ (R00310, EC 4.98.1.1). Catalysed by protoporphyrin/coproporphyrin ferrochelatase: BCAL3274.

## Cobalamin biosynthesis, cobyrinate a,c-diamide => cobalamin (module M00122, complete in this genome)
(1) Cob(II)yrinate a,c diamide => Adenosyl cobyrinate a,c diamide. 2 ATP + 2 Cob(II)yrinate a,c diamide + [Reduced NADPH---hemoprotein reductase] <=> 2 Triphosphate + 2 Adenosyl cobyrinate a,c diamide + [Oxidized NADPH---hemoprotein reductase] (R12184, EC 2.5.1.17). Catalysed by cob(I)alamin adenosyltransferase: BCAL3286; cob(I)alamin adenosyltransferase: cobO (BCAL1706).
(2) Adenosyl cobyrinate a,c diamide => Adenosyl cobyrinate hexaamide. Adenosyl cobyrinate a,c diamide + 4 L-Glutamine + 4 ATP + 4 H2O <=> Adenosyl cobyrinate hexaamide + 4 L-Glutamate + 4 Orthophosphate + 4 ADP (R05225, EC 6.3.5.10). Catalysed by adenosylcobyric acid synthase: cobQ (BCAL2656).
(3) Adenosyl cobyrinate hexaamide => Adenosyl cobinamide. ATP + Adenosyl cobyrinate hexaamide + (R)-1-Aminopropan-2-ol <=> ADP + Orthophosphate + Adenosyl cobinamide (R07302, EC 6.3.1.10). Catalysed by cobalamin biosynthesis protein CobC: cobC (BCAL2659); adenosylcobinamide-phosphate synthase: BCAL2658, BCAL2923.
(4) Adenosyl cobinamide => Adenosyl cobinamide phosphate. Adenosyl cobinamide + ATP <=> Adenosyl cobinamide phosphate + ADP (R05221, EC 2.7.1.156). Catalysed by adenosylcobinamide kinase / adenosylcobinamide-phosphate guanylyltransferase: BCAL2657. Alternatively: Adenosyl cobinamide + GTP <=> Adenosyl cobinamide phosphate + GDP (R06558, EC 2.7.1.156). Catalysed by adenosylcobinamide kinase / adenosylcobinamide-phosphate guanylyltransferase: BCAL2657.
- Alternative to steps 3-4: Adenosyl cobyrinate hexaamide => Adenosyl cobinamide phosphate. Adenosyl cobyrinate hexaamide + D-1-Aminopropan-2-ol O-phosphate + ATP <=> Adenosyl cobinamide phosphate + ADP + Orthophosphate (R06529, EC 6.3.1.10). Catalysed by cobalamin biosynthesis protein CobC: cobC; adenosylcobinamide-phosphate synthase: BCAL2658, BCAL2923.
(5) Adenosyl cobinamide phosphate => Adenosine-GDP-cobinamide. Adenosyl cobinamide phosphate + GTP <=> Adenosine-GDP-cobinamide + Diphosphate (R05222, EC 2.7.7.62). Catalysed by adenosylcobinamide kinase / adenosylcobinamide-phosphate guanylyltransferase: BCAL2657.
(6) New starting compound: Dimethylbenzimidazole => N1-(5-Phospho-alpha-D-ribosyl)-5,6-dimethylbenzimidazole. Nicotinate D-ribonucleotide + Dimethylbenzimidazole <=> Nicotinate + N1-(5-Phospho-alpha-D-ribosyl)-5,6-dimethylbenzimidazole + H+ (R04148, EC 2.4.2.21). Catalysed by nicotinate-nucleotide--dimethylbenzimidazole phosphoribosyltransferase: BCAL2663.
(7) N1-(5-Phospho-alpha-D-ribosyl)-5,6-dimethylbenzimidazole => alpha-Ribazole. N1-(5-Phospho-alpha-D-ribosyl)-5,6-dimethylbenzimidazole + H2O <=> alpha-Ribazole + Orthophosphate (R04594, EC 3.1.3.73). Catalysed by alpha-ribazole phosphatase: BCAL2661.
(8) Adenosine-GDP-cobinamide + alpha-Ribazole => Cobamide coenzyme. Cobamide coenzyme + GMP <=> Adenosine-GDP-cobinamide + alpha-Ribazole (R05223, EC 2.7.8.26). Catalysed by adenosylcobinamide-GDP ribazoletransferase: BCAL2662.

## Cobalamin biosynthesis, anaerobic, uroporphyrinogen III => sirohydrochlorin => cobyrinate a,c-diamide (module M00924, partly present)
(1) Uroporphyrinogen III => Precorrin 2. 2 S-Adenosyl-L-methionine + Uroporphyrinogen III <=> 2 S-Adenosyl-L-homocysteine + Precorrin 2 (R03194, EC 2.1.1.107). Catalysed by uroporphyrin-III C-methyltransferase: cobA (BCAL1708), BCAL2680, BCAM1687; uroporphyrinogen III methyltransferase / synthase: BCAL2629.
(2) Precorrin 2 => Sirohydrochlorin. Reaction R03947. No gene is listed for this step.
(3) Sirohydrochlorin => Cobalt-sirohydrochlorin. Sirohydrochlorin + Cobalt ion <=> Cobalt-sirohydrochlorin + 2 H+ (R05807, EC 4.99.1.3). Catalysed by sirohydrochlorin cobaltochelatase: BCAL2679.
(4) Cobalt-sirohydrochlorin => Cobalt-factor III. Cobalt-sirohydrochlorin + S-Adenosyl-L-methionine <=> Cobalt-factor III + S-Adenosyl-L-homocysteine (R05808, EC 2.1.1.151). Catalysed by precorrin-2/cobalt-factor-2 C20-methyltransferase: cobI (BCAL1724).
(5) Cobalt-factor III => Cobalt-precorrin 4. S-Adenosyl-L-methionine + Cobalt-factor III + Reduced acceptor <=> S-Adenosyl-L-homocysteine + Cobalt-precorrin 4 + Acceptor (R11580, EC 2.1.1.272). Catalysed by cobalt-precorrin 5A hydrolase / cobalt-factor III methyltransferase / precorrin-3B C17-methyltransferase: cobJ (BCAL1723).
(6) Cobalt-precorrin 4 => Cobalt-precorrin 5A. Cobalt-precorrin 4 + S-Adenosyl-L-methionine <=> Cobalt-precorrin 5A + S-Adenosyl-L-homocysteine (R05810, EC 2.1.1.271). Catalysed by precorrin-4/cobalt-precorrin-4 C11-methyltransferase: cobM (BCAL1730).
(7) Cobalt-precorrin 5A => Cobalt-precorrin 5B. Cobalt-precorrin 5A + H2O <=> Cobalt-precorrin 5B + Acetaldehyde (R07772, EC 3.7.1.12). Catalysed by cobalt-precorrin 5A hydrolase: BCAL1707; cobalt-precorrin 5A hydrolase / cobalt-factor III methyltransferase / precorrin-3B C17-methyltransferase: cobJ.
(8) Cobalt-precorrin 5B => Cobalt-precorrin 6. Cobalt-precorrin 5B + S-Adenosyl-L-methionine <=> Cobalt-precorrin 6 + S-Adenosyl-L-homocysteine (R07773, EC 2.1.1.195). Catalysed by cobalt-precorrin-5B (C1)-methyltransferase: BCAL1728.
(9) Cobalt-precorrin 6 => Cobalt-dihydro-precorrin 6. Cobalt-precorrin 6 + NADH + H+ <=> Cobalt-dihydro-precorrin 6 + NAD+ (R05812, EC 1.3.1.106). Catalysed by precorrin-6A/cobalt-precorrin-6A reductase: cobK (BCAL1729).
(10) Cobalt-dihydro-precorrin 6 => Cobalt-precorrin 7. Cobalt-dihydro-precorrin 6 + S-Adenosyl-L-methionine <=> Cobalt-precorrin 7 + S-Adenosyl-L-homocysteine + CO2 (R07774, EC 2.1.1.196). Catalysed by precorrin-6B C5,15-methyltransferase / cobalt-precorrin-6B C5,C15-methyltransferase: cobL (BCAL1727).
(11) Cobalt-precorrin 7 => Cobalt-precorrin 8. Cobalt-precorrin 7 + S-Adenosyl-L-methionine <=> Cobalt-precorrin 8 + S-Adenosyl-L-homocysteine (R07775, EC 2.1.1.289). Catalysed by precorrin-6B C5,15-methyltransferase / cobalt-precorrin-6B C5,C15-methyltransferase: cobL.
(12) Cobalt-precorrin 8 <=> Cobyrinate (R05814, EC 5.4.99.60). Catalysed by precorrin-8X/cobalt-precorrin-8 methylmutase: cobH (BCAL1725).
(13) Cobyrinate => Cob(II)yrinate a,c diamide. Cobyrinate + 2 L-Glutamine + 2 ATP + 2 H2O <=> Cob(II)yrinate a,c diamide + 2 L-Glutamate + 2 ADP + 2 Orthophosphate (R05815, EC 6.3.5.11). Catalysed by cobyrinic acid a,c-diamide synthase: cobB (BCAL1705).

## Cobalamin biosynthesis, aerobic, uroporphyrinogen III => precorrin 2 => cobyrinate a,c-diamide (module M00925, partly present)
(1) Uroporphyrinogen III => Precorrin 2. Reaction R03194 (cobA, BCAL2680, BCAM1687, BCAL2629), as in step 1 of module M00924.
(2) Precorrin 2 => Precorrin 3A. S-Adenosyl-L-methionine + Precorrin 2 <=> S-Adenosyl-L-homocysteine + Precorrin 3A + H+ (R03948, EC 2.1.1.130). Catalysed by precorrin-2/cobalt-factor-2 C20-methyltransferase: cobI.
(3) Precorrin 3A => Precorrin 3B. Precorrin 3A + Oxygen + NADH + H+ <=> Precorrin 3B + NAD+ + H2O (R05217, EC 1.14.13.83). Catalysed by precorrin-3B synthase: BCAL1726.
(4) Precorrin 3B => Precorrin 4. S-Adenosyl-L-methionine + Precorrin 3B <=> S-Adenosyl-L-homocysteine + Precorrin 4 (R05180, EC 2.1.1.131). Catalysed by cobalt-precorrin 5A hydrolase / cobalt-factor III methyltransferase / precorrin-3B C17-methyltransferase: cobJ.
(5) Precorrin 4 => Precorrin 5. S-Adenosyl-L-methionine + Precorrin 4 <=> S-Adenosyl-L-homocysteine + Precorrin 5 (R05181, EC 2.1.1.133). Catalysed by precorrin-4/cobalt-precorrin-4 C11-methyltransferase: cobM.
(6) Precorrin 5 => Precorrin 6X. Reaction R05219. No gene is listed for this step.
(7) Precorrin 6X => Precorrin 6Y. Precorrin 6Y + NADP+ <=> Precorrin 6X + NADPH + H+ (R05150, EC 1.3.1.54). Catalysed by precorrin-6A/cobalt-precorrin-6A reductase: cobK.
(8) Precorrin 6Y => Precorrin 8X. 2 S-Adenosyl-L-methionine + Precorrin 6Y <=> 2 S-Adenosyl-L-homocysteine + Precorrin 8X + CO2 (R05149, EC 2.1.1.132). Catalysed by precorrin-6B C5,15-methyltransferase / cobalt-precorrin-6B C5,C15-methyltransferase: cobL.
(9) Precorrin 8X <=> Hydrogenobyrinate (R05177, EC 5.4.99.61). Catalysed by precorrin-8X/cobalt-precorrin-8 methylmutase: cobH.
(10) Hydrogenobyrinate => Hydrogenobyrinate a,c diamide. Hydrogenobyrinate + 2 L-Glutamine + 2 ATP + 2 H2O <=> Hydrogenobyrinate a,c diamide + 2 Orthophosphate + 2 L-Glutamate + 2 ADP (R05224, EC 6.3.5.9). Catalysed by cobyrinic acid a,c-diamide synthase: cobB.
(11) Hydrogenobyrinate a,c diamide => Cob(II)yrinate a,c diamide. Hydrogenobyrinate a,c diamide + Cobalt ion + ATP + H2O <=> Cob(II)yrinate a,c diamide + Orthophosphate + ADP + H+ (R05227, EC 6.6.1.2). Catalysed by cobaltochelatase CobN: BCAL1711; cobaltochelatase CobS: cobS (BCAM1178); cobaltochelatase CobT: BCAM1179.

## Further reactions
- Coproporphyrin III => Fe-coproporphyrin III. Fe-coproporphyrin III + 2 H+ <=> Coproporphyrin III + Fe2+ (R11329, EC 4.99.1.9). Catalysed by protoporphyrin/coproporphyrin ferrochelatase: BCAL3274.
- Cob(I)yrinate a,c diamide => Adenosyl cobyrinate a,c diamide. Cob(I)yrinate a,c diamide + ATP <=> Adenosyl cobyrinate a,c diamide + Triphosphate (R05220, EC 2.5.1.17). Catalysed by cob(I)alamin adenosyltransferase: BCAL3286; cob(I)alamin adenosyltransferase: cobO.
- Uroporphyrinogen I => Coproporphyrinogen I. Uroporphyrinogen I <=> Coproporphyrinogen I + 4 CO2 (R04972, EC 4.1.1.37). Catalysed by uroporphyrinogen decarboxylase: hemE.
- Protoporphyrin => Magnesium protoporphyrin. ATP + Protoporphyrin + Magnesium cation + H2O <=> ADP + Orthophosphate + Magnesium protoporphyrin + 2 H+ (R03877, EC 6.6.1.1). Catalysed by magnesium chelatase subunit I: BCAL1712.
- Fe2+ => Fe3+. Oxygen + 4 Fe2+ + 4 H+ <=> 4 Fe3+ + 2 H2O (R00078, EC 1.16.3.1). Catalysed by bacterioferritin: bfr (BCAL2288).
- Heme => Heme O. Heme + H2O + trans,trans-Farnesyl diphosphate <=> Heme O + Diphosphate (R07411, EC 2.5.1.141). Catalysed by heme o synthase: BCAL0759.
- Heme O => Heme A. Heme O + H2O + 2 Acceptor <=> Heme A + 2 Reduced acceptor (R07412, EC 1.17.99.9). Catalysed by heme a synthase: BCAL0758.
- Heme => Biliverdin-IX-delta + Fe2+. Heme + 3 Reduced acceptor + 3 Oxygen <=> Biliverdin-IX-delta + CO + Fe2+ + 3 Acceptor + 3 H2O (R11816, EC 1.14.99.58). Catalysed by heme oxygenase (biliverdin-IX-beta and delta-forming): BCAL0153.
- Heme => Biliverdin-IX-beta + Fe2+. Heme + 3 Reduced acceptor + 3 Oxygen <=> Biliverdin-IX-beta + CO + Fe2+ + 3 Acceptor + 3 H2O (R11817, EC 1.14.99.58). Catalysed by heme oxygenase (biliverdin-IX-beta and delta-forming): BCAL0153.
- Cob(I)alamin => Cobamide coenzyme. ATP + Cob(I)alamin <=> Triphosphate + Cobamide coenzyme (R01492, EC 2.5.1.17). Catalysed by cob(I)alamin adenosyltransferase: BCAL3286; cob(I)alamin adenosyltransferase: cobO.
- Cobinamide => Adenosyl cobinamide. ATP + Cobinamide <=> Triphosphate + Adenosyl cobinamide (R07268, EC 2.5.1.17). Catalysed by cob(I)alamin adenosyltransferase: BCAL3286; cob(I)alamin adenosyltransferase: cobO.

## Modules complete in this genome
- Heme biosynthesis, plants and bacteria, glutamate => heme (M00121)
- Cobalamin biosynthesis, cobyrinate a,c-diamide => cobalamin (M00122)
